One subsystem of AGORA2 Porphyromonadaceae nov ERR2221365, a genome-scale metabolic model of Porphyromonadaceae nov ERR2221365, version 2.01: 22 reactions and 18 genes.
Reactions are grouped by the subsystem they have in other AGORA2 strains.

1. 4-amino-4-deoxychorismate synthase, EC 2.6.1.85
   chorismate + L-glutamine -> 4-amino-4-deoxychorismate + L-glutamate  (cytoplasm)
   Genes: ERR2221365.contigs.RAST.CDS.2869 or ERR2221365.contigs.RAST.CDS.2869

2. dihydrofolate synthase, EC 6.3.2.12
   ATP + Dihydropteroate + L-glutamate -> ADP + 7,8-Dihydrofolate + proton + hydrogenphosphate  (cytoplasm)
   Genes: ERR2221365.contigs.RAST.CDS.2646 and ERR2221365.contigs.RAST.CDS.2646

3. dihydrofolate reductase, EC 1.5.1.3
   7,8-Dihydrofolate + Nicotinamide adenine dinucleotide phosphate <-> Folate + Nicotinamide adenine dinucleotide phosphate - reduced  (cytoplasm)
   Genes: ERR2221365.contigs.RAST.CDS.93 or ERR2221365.contigs.RAST.CDS.2339 or ERR2221365.contigs.RAST.CDS.298

4. Dihydrofolate Reductase, EC 1.5.1.3
   7,8-Dihydrofolate + proton + Nicotinamide adenine dinucleotide phosphate - reduced <-> Nicotinamide adenine dinucleotide phosphate + 5,6,7,8-Tetrahydrofolate  (cytoplasm)
   Genes: ERR2221365.contigs.RAST.CDS.298 or ERR2221365.contigs.RAST.CDS.2339 or ERR2221365.contigs.RAST.CDS.93

5. TetrahydrofolateL-glutamate gamma-ligase (ADP-forming), EC 6.3.2.17
   ATP + L-glutamate + 5,6,7,8-Tetrahydrofolate -> ADP + proton + hydrogenphosphate + Tetrahydrofolyl-[Glu](2)  (cytoplasm)
   Genes: ERR2221365.contigs.RAST.CDS.2646 and ERR2221365.contigs.RAST.CDS.2646

6. Formate-Tetrahydrofolate Ligase, EC 6.3.2.17
   ATP + Formate + 5,6,7,8-Tetrahydrofolate -> 10-Formyltetrahydrofolate + ADP + hydrogenphosphate  (cytoplasm)
   Genes: ERR2221365.contigs.RAST.CDS.2817

7. Folylpolyglutamate Synthetase (10Fthf), EC 6.3.2.17
   10-Formyltetrahydrofolate + ATP + 4 L-glutamate -> 10-formyltetrahydrofolate-[Glu](5) + ADP + 3 Water + proton + hydrogenphosphate  (cytoplasm)
   Genes: ERR2221365.contigs.RAST.CDS.2646 and ERR2221365.contigs.RAST.CDS.2646

8. formyltetrahydrofolate deformylase, EC 3.5.1.10
   10-Formyltetrahydrofolate + Water -> Formate + proton + 5,6,7,8-Tetrahydrofolate  (cytoplasm)
   Genes: ERR2221365.contigs.RAST.CDS.1506

9. Methenyltetrahydrofolate Cyclohydrolase, EC 3.5.4.9
   Water + 5,10-Methenyltetrahydrofolate <-> 10-Formyltetrahydrofolate + proton  (cytoplasm)
   Genes: ERR2221365.contigs.RAST.CDS.2817 or (ERR2221365.contigs.RAST.CDS.378 and ERR2221365.contigs.RAST.CDS.378)

10. alkaline phosphatase (Dihydroneopterin), EC 3.1.3.1
   7,8-dihydroneopterin 3-triphosphate(4-) + 3 Water -> Dihydroneopterin + 2 proton + 3 hydrogenphosphate  (cytoplasm)
   Genes: ERR2221365.contigs.RAST.CDS.1884 or ERR2221365.contigs.RAST.CDS.490

11. dihydroneopterin aldolase, EC 4.1.2.25
   Dihydroneopterin -> 2-Amino-4-hydroxy-6-hydroxymethyl-7,8-dihydropteridine + glycolaldehyde  (cytoplasm)
   Genes: ERR2221365.contigs.RAST.CDS.2779

12. dihydropteroate synthase, EC 2.5.1.15
   2-Amino-4-hydroxy-6-hydroxymethyl-7,8-dihydropteridine + 4-Aminobenzoate -> Dihydropteroate + Water  (cytoplasm)
   Genes: ERR2221365.contigs.RAST.CDS.121

13. 2-amino-4-hydroxy-6-hydroxymethyldihydropteridine diphosphokinase, EC 2.7.6.3
   2-Amino-4-hydroxy-6-hydroxymethyl-7,8-dihydropteridine + ATP -> 2-Amino-4-hydroxy-6-hydroxymethyl-7,8-dihydropteridine diphosphate + AMP + proton  (cytoplasm)
   Genes: ERR2221365.contigs.RAST.CDS.1210 or ERR2221365.contigs.RAST.CDS.682

14. dihydropteroate synthase, EC 2.5.1.15
   2-Amino-4-hydroxy-6-hydroxymethyl-7,8-dihydropteridine diphosphate + 4-Aminobenzoate -> Dihydropteroate + Diphosphate  (cytoplasm)
   Genes: ERR2221365.contigs.RAST.CDS.121

15. Meso-diaminopimelate D-dehydrogenase, EC 1.4.1.16
   meso-2,6-Diaminoheptanedioate + Water + Nicotinamide adenine dinucleotide phosphate <-> proton + L-2-Amino-6-oxopimelate + Nicotinamide adenine dinucleotide phosphate - reduced + Ammonium  (cytoplasm)
   Genes: ERR2221365.contigs.RAST.CDS.918

16. 5-Formethyltetrahydrofolate Cyclo-Ligase, EC 6.3.3.2
   5-formyltetrahydrofolate(2-) + ATP -> ADP + 5,10-Methenyltetrahydrofolate + hydrogenphosphate  (cytoplasm)
   Genes: ERR2221365.contigs.RAST.CDS.774

17. Methylenetetrahydrofolate Dehydrogenase (NADP), EC 1.5.1.5
   5,10-Methylenetetrahydrofolate + Nicotinamide adenine dinucleotide phosphate <-> 5,10-Methenyltetrahydrofolate + Nicotinamide adenine dinucleotide phosphate - reduced  (cytoplasm)
   Genes: ERR2221365.contigs.RAST.CDS.378 and ERR2221365.contigs.RAST.CDS.378

18. methylenetetrahydrofolate reductase NADPH2, EC 1.5.1.20
   5-Methyltetrahydrofolate + Nicotinamide adenine dinucleotide phosphate <-> 2 proton + 5,10-Methylenetetrahydrofolate + Nicotinamide adenine dinucleotide phosphate - reduced  (cytoplasm)
   Genes: ERR2221365.contigs.RAST.CDS.1030

19. GTP 7, 8-8, 9-Dihydrolase, EC 3.5.4.16
   GTP + Water -> Formamidopyrimidine nucleoside triphosphate  (cytoplasm)
   Genes: ERR2221365.contigs.RAST.CDS.1635

20. Formamidopyrimidine Nucleoside Triphosphate 7, 8-8, 9-Dihydrolase, EC 3.5.4.16
   Formamidopyrimidine nucleoside triphosphate + Water -> 2,5-Diaminopyrimidine nucleoside triphosphate + Formate + proton  (cytoplasm)
   Genes: ERR2221365.contigs.RAST.CDS.1635

21. GTP 7, 8-8, 9-Dihydrolase, EC 3.5.4.16
   2,5-Diaminopyrimidine nucleoside triphosphate -> 2,5-Diamino-6-(5-triphosphoryl-3,4-trihydroxy-2-oxopentyl)- amino-4-oxopyrimidine  (cytoplasm)
   Genes: ERR2221365.contigs.RAST.CDS.1635

22. 2-Amino-4-Hydroxy-6- (Erythro-1, 2, 3-Trihydroxypropyl) Dihydropteridine Triphosphate 7, 8-8, 9-Dihydrolase, EC 3.5.4.16
   7,8-dihydroneopterin 3-triphosphate(4-) + Water -> 2,5-Diamino-6-(5-triphosphoryl-3,4-trihydroxy-2-oxopentyl)- amino-4-oxopyrimidine  (cytoplasm)
   Genes: ERR2221365.contigs.RAST.CDS.1635

Subsystem: Folate metabolism